"Aromatic amino acid biosynthesis, Phenylalanine, tyrosine and tryptophan biosynthesis" in an organism or community that the file does not name
Subsystem of iPfu, Genome-scale metabolic model of Pyrococcus furiosus Strain DSM 3638 (zhanglab/GEM-iPfu), a genome-scale metabolic model of an organism or community that the file does not name. It holds 17 reactions and 17 genes.

1. Anthranilate phosphoribosyltransferase (AnPRT), EC 2.4.2.18
   Diphosphate + N-(5-Phospho-D-ribosyl)anthranilate <=> Anthranilate + 5-Phospho-alpha-D-ribose 1-diphosphate (PRPP)  (cytosol)
   Genes: PF1710
   Evidence: PMID 28781961
   Note: "Most of PRTs have been shown to utilize Mg2+ as divalent cation for enzyme activity. However, Salmonella typhimurium and P. carotovorum AnPRT enzymes have been found to utilize other metal ions, including Mn2+ and Co2+ in addition to Mg2+, for enzyme activity."

2. Archaeal shikimate kinase (SHK Kinase), EC 2.7.1.71
   ATP + Shikimate (SHK) => ADP + Shikimate 3-phosphate  (cytosol)
   Genes: PF1694
   Evidence: PMID 11114929, 24602988
   Note: "archaea express a novel shikimate kinase family which, in contrast to its bacterial and eukaryotic counterpart, belongs to the GHMPkinase superfamily, has been reported in Methanocaldococcus jannaschii."

3. 3-phosphoshikimate 1-carboxyvinyltransferase (EPSP synthase), EC 2.5.1.19
   Phosphoenolpyruvate (PEP) + Shikimate 3-phosphate <=> Phosphate + 5-Enolpyruvylshikimate 3-phosphate (EPSP)  (cytosol)
   Genes: PF1699
   Evidence: PMID 24602988

4. Chorismate synthase (CS), EC 4.2.3.5
   5-Enolpyruvylshikimate 3-phosphate (EPSP) => Phosphate + Chorismate  (cytosol)
   Genes: PF1700
   Evidence: PMID 24602988

5. Anthranilate synthase (AS), Ammonia depedent, EC 4.1.3.27
   Ammonia + Chorismate => H2O + Pyruvate (Pyr) + Anthranilate  (cytosol)
   Genes: PF1709 and PF1708
   Evidence: PMID 11237738
   Note: "significant inhibition by L-tryptophan was observed in T.kodakarensis, which is distinct from previously reported ASs."

6. Anthranilate synthase (AS), Glutamine depedent, EC 4.1.3.27
   L-Glutamine (Gln-L) + Chorismate => Pyruvate (Pyr) + L-Glutamic acid (Glu-L) + Anthranilate  (cytosol)
   Genes: PF1709 and PF1708
   Evidence: PMID 11237738
   Note: "significant inhibition by L-tryptophan was observed in T.kodakarensis, which is distinct from previously reported ASs."

7. Monofunctional and thermalstable chorismate mutase (CM), EC 5.4.99.5
   Chorismate <=> Prephenate  (cytosol)
   Genes: PF1701
   Evidence: PMID 9665711, 24602988

8. Monofunctional and thermalstable prephenate dehydratase (PDT), EC 4.2.1.51
   Prephenate <=> H2O + CO2 + Phenylpyruvate  (cytosol)
   Genes: PF0291
   Evidence: PMID 17115705

9. Shikimate 5-dehydrogenase (SDH), EC 1.1.1.25
   NADP + Shikimate (SHK) <=> NADPH + Proton (H+) + 3-Dehydroshikimate  (cytosol)
   Genes: PF1693
   Evidence: PMID 12906831

10. Archaeal 3-dehydroquinate dehydratase (DHQase), EC 4.2.1.10
   3-Dehydroquinate (DHQ) <=> H2O + 3-Dehydroshikimate  (cytosol)
   Genes: PF1692
   Evidence: PMID 18931429, 21603259, 24602988
   Note: "archaeal DHQase have shorter helical regions than bacterial orthologs of known structure, based on literature (pmid:18931429)."

11. Phosphoribosyl anthranilate isomerase (PRAI), EC 5.3.1.24
   N-(5-Phospho-D-ribosyl)anthranilate <=> 1-(2-Carboxyphenylamino)-1-deoxy-D-ribulose 5-phosphate  (cytosol)
   Genes: PF1707
   Evidence: PMID 23090397

12. Indoleglycerol phosphate synthase (InGPS), EC 4.1.1.48
   1-(2-Carboxyphenylamino)-1-deoxy-D-ribulose 5-phosphate <=> H2O + CO2 + Indoleglycerol phosphate (IGP)  (cytosol)
   Genes: PF1711
   Evidence: PMID 30264228
   Note: "Thermal inactivation studies of recombinant PfInGPS at 100 C demonstrated that the protein was highly stable at this temperature with a half-life of 200 min. The half-lives of highly thermostable enzymes from bacteria and archaea are available in literature at 90 C, with the half-life less than 15 min."

13. Tryptophan synthase alpha subunit (TrpA), EC 4.2.1.20
   Indoleglycerol phosphate (IGP) <=> Glyceraldehyde 3-phosphate (GAP) + Indole  (cytosol)
   Genes: PF1705
   Evidence: PMID 11118452, 12435500, 24835339
   Note: "a part of multi-step reaction (ec 4.2.1.20, see R02722, R02340+R00674); this part is only catalyzed by alpha subunit."

14. sedoheptulose-7-phosphate:D-glyceraldehyde-3-phosphate glycolaldehyde transferase, Transketolase (TK), EC 2.2.1.1
   Glyceraldehyde 3-phosphate (GAP) + Sedoheptulose 7-phosphate <=> alpha-D-Ribose 5-phosphate (R5P) + D-Xylulose 5-phosphate  (cytosol)
   Genes: PF1689 and PF1688
   Evidence: PMID 24600042, 12921536, 24602988
   Note: "TPP-dependent enzyme (see R06863+R06861)"

15. beta-D-Fructose 6-phosphate:D-glyceraldehyde-3-phosphate glycolaldehyde transferase, Transketolase (TK), EC 2.2.1.1
   D-Fructose 6-phosphate (F6P) + Glyceraldehyde 3-phosphate (GAP) <=> D-Xylulose 5-phosphate + D-Erythrose 4-phosphate (E4P)  (cytosol)
   Genes: PF1689 and PF1688
   Evidence: PMID 24600042, 12921536, 24602988
   Note: "beta-D-Fructose 6-phosphate (C05345) change to generic D-Fructose 6-phosphate (C00085), to keep consistent as other reactions in the GEM"

16. 3-deoxy-D-arabino-heptulosonate 7-phosphate synthase (DAH7PS), EC 2.5.1.54
   H2O + Phosphoenolpyruvate (PEP) + D-Erythrose 4-phosphate (E4P) => Phosphate + 2-Dehydro-3-deoxy-D-arabino-heptonate 7-phosphate (DAH7P)  (cytosol)
   Genes: PF1690
   Evidence: PMID 16142893, 24602988
   Note: "DAH7PS is situated at a critical regulatory checkpoint, at which pathway input can be efficiently modulated to respond to changes in the concentration of pathway outputs."

17. 3-Dehydroquinate synthase type II (DHQS), EC 4.2.3.4
   2-Dehydro-3-deoxy-D-arabino-heptonate 7-phosphate (DAH7P) <=> Phosphate + 3-Dehydroquinate (DHQ)  (cytosol)
   Genes: PF1691
   Evidence: PMID 21603259, 24602988